Path2Models BMID000000141752: Starch and sucrose metabolism
Organism: Propionibacterium acnes TypeIA2 P.acn17
27 reactions and 34 genes.
The model assigns no subsystems; reactions are grouped by the KEGG pathway of their KEGG reaction, so a group may be only a fragment of its pathway. Arrows are two-way because the pipeline did not curate directions.

reaction | equation | compartment | EC | gene rule | PMID
alpha-D-Glucose 6-phosphate ketol-isomerase | beta-D-fructofuranose 6-phosphate(2-) <-> alpha-D-glucose 6-phosphate(2-) | intracellular | 5.3.1.9 | TIA2EST22_10400 or MetaCyc_GJTL_2064_MONOMER | -
alpha-D-Glucose 1-phosphate 1,6-phosphomutase | alpha-D-glucose 6-phosphate(2-) <-> alpha-D-glucose 1-phosphate(2-) | intracellular | 5.4.2.10, 5.4.2.2, 5.4.2.5, 5.4.2.6, 5.4.2.8 | TIA2EST22_05490 or MetaCyc_GJTL_1084_MONOMER or MetaCyc_GJTL_1683_MONOMER or MetaCyc_GJTL_1758_MONOMER or MetaCyc_GJTL_2230_MONOMER | -
UTP:alpha-D-glucose-1-phosphate uridylyltransferase | H(+) + diphosphate(3-) + UDP-D-glucose(2-) <-> H(+) + UTP (3-) + alpha-D-glucose 1-phosphate(2-) | intracellular | 2.7.7.9 | TIA2EST22_02435 or MetaCyc_GJTL_473_MONOMER | -
ATP:alpha-D-glucose-1-phosphate adenylyltransferase | H(+) + ATP + alpha-D-glucose 1-phosphate(2-) <-> diphosphate(3-) + ADP-D-glucose | intracellular | 2.7.7.27 | TIA2EST22_03230 or MetaCyc_GJTL_634_MONOMER | -
ADP-glucose:1,4-alpha-D-glucan 4-alpha-D-glucosyltransferase | linear maltodextrin + ADP <-> ADP-D-glucose + linear maltodextrin | intracellular | 2.4.1.21 | TIA2EST22_03225 | -
1,4-alpha-D-Glucan:1,4-alpha-D-glucan 6-alpha-D-(1,4-alpha-D-glucano)-transferase | linear maltodextrin <-> starch | intracellular | 2.4.1.18 | TIA2EST22_05520 | -
1,4-alpha-D-Glucan glucanohydrolase | starch <-> starch + H2O | intracellular | 3.2.1.1 | TIA2EST22_05530 | -
1,4-alpha-D-Glucan:orthophosphate alpha-D-glucosyltransferase | linear maltodextrin + alpha-D-glucose 1-phosphate(2-) <-> starch + phosphate | intracellular | 2.4.1.1 | TIA2EST22_00390 | -
R09995 | alpha,alpha-trehalose <-> starch | intracellular | - | TIA2EST22_05540 | -
1,4-alpha-D-Glucan:1,4-alpha-D-glucan 4-alpha-D-glycosyltransferase | maltose <-> D-glucopyranose + linear maltodextrin | intracellular | 2.4.1.25 | TIA2EST22_08255 or TIA2EST22_07995 or TIA2EST22_11550 | -
Sucrose:1,4-alpha-D-glucan 4-alpha-D-glucosyltransferase | sucrose + linear maltodextrin <-> beta-D-fructofuranose + linear maltodextrin | intracellular | 2.4.1.4 | TIA2EST22_04475 | -
alpha-maltose 1-phosphate:(1->4)-alpha-D-glucan 4-alpha-D-maltosyltransferase | linear maltodextrin + phosphate <-> alpha-maltose 1-phosphate + linear maltodextrin | intracellular | 2.4.99.16 | TIA2EST22_05535 | -
sucrose alpha-glucohydrolase | sucrose + H2O <-> beta-D-fructofuranose + alpha-D-glucose | intracellular | 3.2.1.20, 3.2.1.21, 3.2.1.22, 3.2.1.26, 3.2.1.48 | TIA2EST22_07995 or TIA2EST22_11550 | -
ATP:alpha-D-glucose 6-phosphotransferase | H(+) + alpha-D-glucose 6-phosphate(2-) + ADP <-> ATP + alpha-D-glucose | intracellular | 2.7.1.1, 2.7.1.2 | TIA2EST22_03660 or TIA2EST22_10350 | -
maltose glucohydrolase | maltose + H2O <-> 2 alpha-D-glucose | intracellular | 3.2.1.20 | TIA2EST22_07995 or TIA2EST22_11550 or TIA2EST22_08255 | -
alpha-D-Glucose 6-phosphate phosphohydrolase | H2O + alpha-D-glucose 6-phosphate(2-) <-> phosphate + alpha-D-glucose | intracellular | 3.1.3.9 | TIA2EST22_03660 or TIA2EST22_10350 | -
alpha,alpha-Trehalose:orthophosphate beta-D-glucosyltransferase | alpha,alpha-trehalose + phosphate <-> D-glucopyranose + beta-D-glucose 1-phosphate(2-) | intracellular | 2.4.1.64 | TIA2EST22_05505 | -
beta-D-Glucose 1-phosphate 1,6-phosphomutase | beta-D-glucose 1-phosphate(2-) <-> beta-D-glucose 6-phosphate(2-) | intracellular | 5.4.2.6 | MetaCyc_GJTL_1086_MONOMER | -
ADP-glucose: D-glucose 1-alpha-D-glucosyltransferase | H(+) + alpha,alpha-trehalose + ADP <-> D-glucopyranose + ADP-D-glucose | intracellular | 2.4.1.245 | MetaCyc_GJTL_1092_MONOMER | -
CTP:alpha-D-glucose-1-phosphate cytidylyltransferase | H(+) + diphosphate(3-) + CDP-D-glucose(2-) <-> H(+) + CTP(3-) + alpha-D-glucose 1-phosphate(2-) | intracellular | 2.7.7.33 | - | -
UDPglucose:D-glucose-6-phosphate 1-alpha-D-glucosyltransferase | H(+) + UDP + alpha,alpha-trehalose 6-phosphate(2-) <-> alpha-D-glucose 6-phosphate(2-) + UDP-D-glucose(2-) | intracellular | 2.4.1.15 | TIA2EST22_04780 or MetaCyc_GJTL_939_MONOMER | -
UDP-glucose:NAD+ 6-oxidoreductase | H2O + UDP-D-glucose(2-) + 2 NAD(+) <-> 3 H(+) + 2 NADH(2-) + UDP-alpha-D-glucuronate(3-) | intracellular | 1.1.1.22 | TIA2EST22_02975 or MetaCyc_GJTL_587_MONOMER | -
beta-D-glucuronoside glucuronosohydrolase | acceptor beta-D-glucuronoside + H2O <-> D-glucopyranuronate + a primary alcohol | intracellular | 3.2.1.31 | TIA2EST22_11555 | -
Trehalose-6-phosphate phosphohydrolase | H2O + alpha,alpha-trehalose 6-phosphate(2-) <-> alpha,alpha-trehalose + phosphate | intracellular | 3.1.3.12 | TIA2EST22_04785 or MetaCyc_GJTL_939_MONOMER | -
R02780 | 2 H(+) + alpha,alpha-trehalose 6-phosphate(2-) + Protein histidine <-> alpha,alpha-trehalose + Protein N(pi)-phospho-L-histidine | intracellular | 2.7.1.69 | TIA2EST22_01495 or TIA2EST22_03435 | -
Protein-N(pai)-phosphohistidine:sugar N(pai)-phosphotransferase | 2 H(+) + maltose 6'-phosphate(2-) + Protein histidine <-> maltose + Protein N(pi)-phospho-L-histidine | intracellular | 2.7.1.69 | TIA2EST22_01495 or TIA2EST22_03435 | -
Maltose alpha-D-glucosylmutase | alpha,alpha-trehalose <-> maltose | intracellular | 5.4.99.16, 5.4.99.6 | TIA2EST22_05530 | -